A KEGG organism pathway
Organism: Bacillus thuringiensis YBT-1518 (Prokaryotes > Bacteria > Bacilli > Bacillus)
Projected from a reference pathway through KEGG orthologs, so not all of it need apply to this organism.

[Reaction sequence 1]
Step 1: L-Glutamyl-tRNA(Glu) => (S)-4-Amino-5-oxopentanoate. L-Glutamyl-tRNA(Glu) + NADPH + H+ <=> (S)-4-Amino-5-oxopentanoate + tRNA(Glu) + NADP+ (R04109, EC 1.2.1.70). Catalysed by glutamyl-tRNA reductase: hemA (YBT1518_24785).
Step 2: (S)-4-Amino-5-oxopentanoate => 5-Aminolevulinate. 5-Aminolevulinate <=> (S)-4-Amino-5-oxopentanoate (R02272, EC 5.4.3.8). Catalysed by glutamate-1-semialdehyde 2,1-aminomutase: YBT1518_02815, YBT1518_24760.
Step 3: 5-Aminolevulinate => Porphobilinogen. 2 5-Aminolevulinate <=> Porphobilinogen + 2 H2O (R00036, EC 4.2.1.24). Catalysed by porphobilinogen synthase: YBT1518_24765.
Step 4: Porphobilinogen => Hydroxymethylbilane. 4 Porphobilinogen + H2O <=> Hydroxymethylbilane + 4 Ammonia (R00084, EC 2.5.1.61). Catalysed by hydroxymethylbilane synthase: hemC (YBT1518_24775).
Step 5: Hydroxymethylbilane => Uroporphyrinogen III. Hydroxymethylbilane <=> Uroporphyrinogen III + H2O (R03165, EC 4.2.1.75). Catalysed by uroporphyrinogen-III synthase: hemD (YBT1518_24770); uroporphyrinogen III methyltransferase / synthase: YBT1518_11790.
Step 6: Uroporphyrinogen III => Coproporphyrinogen III. Uroporphyrinogen III <=> Coproporphyrinogen III + 4 CO2 (R03197, EC 4.1.1.37). Catalysed by uroporphyrinogen decarboxylase: hemE (YBT1518_06470).
Step 7: Coproporphyrinogen III => Coproporphyrin III. Coproporphyrinogen III + 3 Oxygen <=> Coproporphyrin III + 3 Hydrogen peroxide (R04178, EC 1.3.3.15). Catalysed by protoporphyrinogen/coproporphyrinogen III oxidase: YBT1518_13020, YBT1518_06480.
Step 8: Coproporphyrin III => Fe-coproporphyrin III. Fe-coproporphyrin III + 2 H+ <=> Coproporphyrin III + Fe2+ (R11329, EC 4.99.1.9). Catalysed by protoporphyrin/coproporphyrin ferrochelatase: YBT1518_06825, YBT1518_06475.
Step 9: Fe-coproporphyrin III => Heme. Fe-coproporphyrin III + 2 Hydrogen peroxide <=> Heme + 2 CO2 + 4 H2O (R11522, EC 1.3.98.5). Catalysed by hydrogen peroxide-dependent heme synthase: YBT1518_30300.

[Reaction sequence 2]
Step 1: L-Glutamyl-tRNA(Glu) => (S)-4-Amino-5-oxopentanoate. Reaction R04109 (hemA), as in step 1 of reaction sequence 1.
Step 2: (S)-4-Amino-5-oxopentanoate => 5-Aminolevulinate. Reaction R02272 (YBT1518_02815, YBT1518_24760), as in step 2 of reaction sequence 1.
Step 3: 5-Aminolevulinate => Porphobilinogen. Reaction R00036 (YBT1518_24765), as in step 3 of reaction sequence 1.
Step 4: Porphobilinogen => Hydroxymethylbilane. Reaction R00084 (hemC), as in step 4 of reaction sequence 1.
Step 5: Hydroxymethylbilane => Uroporphyrinogen III. Reaction R03165 (hemD, YBT1518_11790), as in step 5 of reaction sequence 1.
Step 6: Uroporphyrinogen III => Precorrin 2. 2 S-Adenosyl-L-methionine + Uroporphyrinogen III <=> 2 S-Adenosyl-L-homocysteine + Precorrin 2 (R03194, EC 2.1.1.107). Catalysed by uroporphyrin-III C-methyltransferase: YBT1518_08155; uroporphyrinogen III methyltransferase / synthase: YBT1518_11790.
Step 7: Precorrin 2 => Sirohydrochlorin. Precorrin 2 + NAD+ <=> Sirohydrochlorin + NADH + H+ (R03947, EC 1.3.1.76). Catalysed by precorrin-2 dehydrogenase: YBT1518_08165, YBT1518_11780.
Step 8: Sirohydrochlorin => Siroheme. Siroheme + 2 H+ <=> Fe2+ + Sirohydrochlorin (R02864, EC 4.99.1.4). Catalysed by sirohydrochlorin ferrochelatase: YBT1518_08160.

[Reaction sequence 3 (genes listed for only part of it)]
Step 1: L-Glutamate => L-Glutamyl-tRNA(Glu). Reaction R05578. No gene is listed for this step.
Step 2: L-Glutamyl-tRNA(Glu) => (S)-4-Amino-5-oxopentanoate. Reaction R04109 (hemA), as in step 1 of reaction sequence 1.
Step 3: (S)-4-Amino-5-oxopentanoate => 5-Aminolevulinate. Reaction R02272 (YBT1518_02815, YBT1518_24760), as in step 2 of reaction sequence 1.
Step 4: 5-Aminolevulinate => Porphobilinogen. Reaction R00036 (YBT1518_24765), as in step 3 of reaction sequence 1.
Step 5: Porphobilinogen => Hydroxymethylbilane. Reaction R00084 (hemC), as in step 4 of reaction sequence 1.
Step 6: Hydroxymethylbilane => Uroporphyrinogen III. Reaction R03165 (hemD, YBT1518_11790), as in step 5 of reaction sequence 1.
Step 7: Uroporphyrinogen III => Coproporphyrinogen III. Reaction R03197 (hemE), as in step 6 of reaction sequence 1.
Step 8: Coproporphyrinogen III => Protoporphyrinogen IX. Coproporphyrinogen III + 2 S-Adenosyl-L-methionine <=> Protoporphyrinogen IX + 2 CO2 + 2 L-Methionine + 2 5'-Deoxyadenosine (R06895, EC 1.3.98.3). Catalysed by oxygen-independent coproporphyrinogen III oxidase: YBT1518_05420, YBT1518_24030.
Step 9: Protoporphyrinogen IX => Protoporphyrin. Protoporphyrinogen IX + 3 Oxygen <=> Protoporphyrin + 3 Hydrogen peroxide (R03222, EC 1.3.3.4). Catalysed by protoporphyrinogen/coproporphyrinogen III oxidase: YBT1518_13020, YBT1518_06480.
Step 10: Protoporphyrin => Heme. Protoporphyrin + Fe2+ <=> Heme + 2 H+ (R00310, EC 4.98.1.1). Catalysed by protoporphyrin/coproporphyrin ferrochelatase: YBT1518_06825, YBT1518_06475.

[Further reactions]
Cob(II)yrinate a,c diamide => Adenosyl cobyrinate a,c diamide. 2 ATP + 2 Cob(II)yrinate a,c diamide + [Reduced NADPH---hemoprotein reductase] <=> 2 Triphosphate + 2 Adenosyl cobyrinate a,c diamide + [Oxidized NADPH---hemoprotein reductase] (R12184, EC 2.5.1.17). Catalysed by cob(I)alamin adenosyltransferase: YBT1518_08415.
Cob(I)yrinate a,c diamide => Adenosyl cobyrinate a,c diamide. Cob(I)yrinate a,c diamide + ATP <=> Adenosyl cobyrinate a,c diamide + Triphosphate (R05220, EC 2.5.1.17). Catalysed by cob(I)alamin adenosyltransferase: YBT1518_08415.
Uroporphyrinogen I => Coproporphyrinogen I. Uroporphyrinogen I <=> Coproporphyrinogen I + 4 CO2 (R04972, EC 4.1.1.37). Catalysed by uroporphyrinogen decarboxylase: hemE.
Fe2+ => Fe3+. Oxygen + 4 Fe2+ + 4 H+ <=> 4 Fe3+ + 2 H2O (R00078, EC 1.16.3.1). Catalysed by bacterioferritin: YBT1518_06050.
Heme => Heme O. Heme + H2O + trans,trans-Farnesyl diphosphate <=> Heme O + Diphosphate (R07411, EC 2.5.1.141). Catalysed by heme o synthase: YBT1518_21895.
Heme O => Heme A. Heme O + H2O + 2 Acceptor <=> Heme A + 2 Reduced acceptor (R07412, EC 1.17.99.9). Catalysed by heme a synthase: YBT1518_21900.
Heme => 5-Oxo-delta-bilirubin + Fe2+. Heme + 5 Reduced acceptor + 4 Oxygen <=> 5-Oxo-delta-bilirubin + Fe2+ + Formaldehyde + 5 Acceptor + 4 H2O (R10468, EC 1.14.99.48). Catalysed by heme oxygenase (staphylobilin-producing): YBT1518_25125, YBT1518_16415.
Cob(I)alamin => Cobamide coenzyme. ATP + Cob(I)alamin <=> Triphosphate + Cobamide coenzyme (R01492, EC 2.5.1.17). Catalysed by cob(I)alamin adenosyltransferase: YBT1518_08415.
Cobinamide => Adenosyl cobinamide. ATP + Cobinamide <=> Triphosphate + Adenosyl cobinamide (R07268, EC 2.5.1.17). Catalysed by cob(I)alamin adenosyltransferase: YBT1518_08415.

Name of this pathway: Porphyrin metabolism - Bacillus thuringiensis YBT-1518
KEGG pathway bthu00860
Class: Metabolism > Metabolism of cofactors and vitamins

[Modules complete in this genome]
Siroheme biosynthesis, glutamyl-tRNA => siroheme (M00846)
Heme biosynthesis, bacteria, glutamyl-tRNA => coproporphyrin III => heme (M00926)
